2016_01_15_wt_biomass_reduction (marichards/methanococcus): Methionine Salvage
Organism: an organism or community that the file does not name
4 reactions and 4 genes.

1. 5'-Methylthioadenosine:orthophosphate (rxn01022[c0]), EC 2.4.2.28
   H+ + Phosphate + 5-Methylthioadenosine ⇌ Adenine + methylthioribose-1-phosphate  (cytosol)
   Genes: mmp0185

2. 5-Methylthio-5-deoxy-D-ribose-1-phosphate ketol-isomerase (rxn03057[c0]), EC 5.3.1.23
   methylthioribose-1-phosphate ⇌ methylthioribulose-1-phosphate  (cytosol)
   Genes: mmp1618

3. S-Methyl-5-thio-D-ribulose-1-phosphate hydro-lyase (rxn05104[c0]), EC 4.2.1.109
   methylthioribulose-1-phosphate → H2O + 2,3-diketo5-methylthio-1-phosphopentane  (cytosol)
   Genes: mmp1187

4. 2-keto-4-methylthiobutyrate transamination (rxn05108[c0]), EC 2.6.1.5, 2.6.1.57
   L-Glutamate + 4-methylthio 2-oxobutyrate → L-Methionine + 2-Oxoglutarate  (cytosol)
   Genes: mmp1527

Genes: mmp0185, mmp1618, mmp1527, mmp1187